A KEGG organism pathway
Organism: Drosophila serrata (Eukaryotes > Animals > Insects > Diptera)
Genes are placed on KEGG's reference pathway by orthology. The organism may not use every step.

Reaction sequence 1:
1. Oxaloacetate + Acetyl-CoA => Citrate. Citrate + CoA <=> Acetyl-CoA + H2O + Oxaloacetate (R00351, EC 2.3.3.1). Catalysed by citrate synthase: 110176608, kdn (110179502).
2. Citrate => Isocitrate. Citrate <=> cis-Aconitate + H2O (R01325, EC 4.2.1.3). Catalysed by aconitate hydratase: Irp-1A (110177426), mAcon1 (110187447), mAcon2 (110187758), Irp-1B (110189030), 110191360. Then: Isocitrate <=> cis-Aconitate + H2O (R01900, EC 4.2.1.3). Catalysed by aconitate hydratase: Irp-1A, mAcon1, mAcon2, Irp-1B, 110191360. Alternatively: Citrate <=> Isocitrate (R01324, EC 4.2.1.3). Catalysed by aconitate hydratase: Irp-1A, mAcon1, mAcon2, Irp-1B, 110191360.
3. Isocitrate => 2-Oxoglutarate. Isocitrate + NADP+ <=> Oxalosuccinate + NADPH + H+ (R01899, EC 1.1.1.42). Catalysed by isocitrate dehydrogenase: Idh (110190549). Then: Oxalosuccinate <=> 2-Oxoglutarate + CO2 (R00268, EC 1.1.1.42). Catalysed by isocitrate dehydrogenase: Idh. Alternatively: Isocitrate + NADP+ <=> 2-Oxoglutarate + CO2 + NADPH + H+ (R00267, EC 1.1.1.42). Catalysed by isocitrate dehydrogenase: Idh. Alternatively: Isocitrate + NAD+ <=> 2-Oxoglutarate + CO2 + NADH + H+ (R00709, EC 1.1.1.41). Catalysed by isocitrate dehydrogenase (NAD+): 110178158, 110179761, Idh3a (110180147), Idh3g (110187008), 110190429, Idh3b (110191167).

Further reactions:
  3-Methyl-2-oxobutanoic acid <=> L-Valine. L-Valine + 2-Oxoglutarate <=> 3-Methyl-2-oxobutanoic acid + L-Glutamate (R01214, EC 2.6.1.42). Catalysed by branched-chain amino acid aminotransferase: Bcat (110184209).
  (S)-3-Methyl-2-oxopentanoic acid <=> L-Isoleucine. L-Isoleucine + 2-Oxoglutarate <=> (S)-3-Methyl-2-oxopentanoic acid + L-Glutamate (R02199, EC 2.6.1.42). Catalysed by branched-chain amino acid aminotransferase: Bcat.
  N-Acetylornithine => L-Ornithine. N-Acetylornithine + H2O <=> Acetate + L-Ornithine (R00669, EC 3.5.1.14). Catalysed by aminoacylase: 110191004, 110191006, 110191023, 110191242, 110191243, 110191244, 110191245, 110191246, 110191359.
  2-Oxoglutarate <=> L-Glutamate. L-Alanine + 2-Oxoglutarate <=> Pyruvate + L-Glutamate (R00258, EC 2.6.1.2). Catalysed by alanine transaminase: 110184208.
  Links 2-Oxoglutarate + L-Phenylalanine and L-Glutamate + Phenylpyruvate. L-Phenylalanine + 2-Oxoglutarate <=> Phenylpyruvate + L-Glutamate (R00694, EC 2.6.1.1). Catalysed by aspartate aminotransferase, cytoplasmic: Got1 (110189258); aspartate aminotransferase, mitochondrial: Got2 (110181292).
  Links 2-Oxoglutarate + L-Tyrosine and L-Glutamate + 3-(4-Hydroxyphenyl)pyruvate. L-Tyrosine + 2-Oxoglutarate <=> 3-(4-Hydroxyphenyl)pyruvate + L-Glutamate (R00734, EC 2.6.1.1). Catalysed by aspartate aminotransferase, cytoplasmic: Got1; aspartate aminotransferase, mitochondrial: Got2.
  2-Oxoglutarate => Succinyl-CoA. 2-Oxoglutarate + CoA + NAD+ <=> Succinyl-CoA + CO2 + NADH + H+ (R08549, EC 1.2.1.105). Catalysed by 2-oxoglutarate dehydrogenase E1 component: 110178755, Ogdh (110190379), 110191331; dihydrolipoyl dehydrogenase: 110178959; 2-oxoglutarate dehydrogenase E2 component (dihydrolipoamide succinyltransferase): 110177416.
  2-Oxoadipate => Glutaryl-CoA. 2-Oxoadipate + CoA + NAD+ <=> Glutaryl-CoA + CO2 + NADH + H+ (R01933, EC 1.2.1.-). Catalysed by dihydrolipoyl dehydrogenase: 110178959; 2-oxoglutarate dehydrogenase E2 component (dihydrolipoamide succinyltransferase): 110177416; 2-oxoadipate dehydrogenase E1 component: 110187006.
  Pyruvate => Acetyl-CoA. Pyruvate + CoA + NAD+ <=> Acetyl-CoA + CO2 + NADH + H+ (R00209, EC 1.2.1.104). Catalysed by pyruvate dehydrogenase E1 component subunit alpha: Pdha (110180544), 110189715; pyruvate dehydrogenase E1 component subunit beta: Pdhb (110187001); dihydrolipoyl dehydrogenase: 110178959; pyruvate dehydrogenase E2 component (dihydrolipoyllysine-residue acetyltransferase): muc (110182680).
  3-Methyl-2-oxobutanoic acid => 2-Methylpropanoyl-CoA. 3-Methyl-2-oxobutanoic acid + CoA + NAD+ <=> 2-Methylpropanoyl-CoA + CO2 + NADH + H+ (R01210, EC 1.2.1.25). Catalysed by 2-oxoisovalerate dehydrogenase E1 component subunit alpha: BckdhA (110185355); 2-oxoisovalerate dehydrogenase E1 component subunit beta: BckdhB (110188784); dihydrolipoyl dehydrogenase: 110178959; 2-oxoisovalerate dehydrogenase E2 component (dihydrolipoyl transacylase): Dbct (110185508).
  2-Oxobutanoate <=> (S)-2-Aminobutanoate. (S)-2-Aminobutanoate + 2-Oxoglutarate <=> 2-Oxobutanoate + L-Glutamate (R10991, EC 2.6.1.42). Catalysed by branched-chain amino acid aminotransferase: Bcat.
  2-Oxobutanoate <=> (S)-2-Aminobutanoate. L-Alanine + 2-Oxobutanoate <=> Pyruvate + (S)-2-Aminobutanoate (R10992, EC 2.6.1.44). Catalysed by alanine-glyoxylate transaminase / (R)-3-amino-2-methylpropionate-pyruvate transaminase: 110190421.
  (S)-3-Methyl-2-oxopentanoic acid => (S)-2-Methylbutanoyl-CoA. (S)-3-Methyl-2-oxopentanoic acid + CoA + NAD+ <=> (S)-2-Methylbutanoyl-CoA + CO2 + NADH + H+ (R03171, EC 1.2.1.25). Catalysed by 2-oxoisovalerate dehydrogenase E1 component subunit alpha: BckdhA; 2-oxoisovalerate dehydrogenase E1 component subunit beta: BckdhB; dihydrolipoyl dehydrogenase: 110178959; 2-oxoisovalerate dehydrogenase E2 component (dihydrolipoyl transacylase): Dbct.
  Oxaloacetate <=> L-Aspartate. L-Aspartate + 2-Oxoglutarate <=> Oxaloacetate + L-Glutamate (R00355, EC 2.6.1.1). Catalysed by aspartate aminotransferase, cytoplasmic: Got1; aspartate aminotransferase, mitochondrial: Got2.
  4-Methyl-2-oxopentanoate <=> L-Leucine. L-Leucine + 2-Oxoglutarate <=> 4-Methyl-2-oxopentanoate + L-Glutamate (R01090, EC 2.6.1.42). Catalysed by branched-chain amino acid aminotransferase: Bcat.
  4-Methyl-2-oxopentanoate => 3-Methylbutanoyl-CoA. 4-Methyl-2-oxopentanoate + CoA + NAD+ <=> 3-Methylbutanoyl-CoA + CO2 + NADH + H+ (R01651, EC 1.2.1.25). Catalysed by 2-oxoisovalerate dehydrogenase E1 component subunit alpha: BckdhA; 2-oxoisovalerate dehydrogenase E1 component subunit beta: BckdhB; dihydrolipoyl dehydrogenase: 110178959; 2-oxoisovalerate dehydrogenase E2 component (dihydrolipoyl transacylase): Dbct.
  L-Alanine <=> Pyruvate. L-Alanine + Glyoxylate <=> Pyruvate + Glycine (R00369, EC 2.6.1.44). Catalysed by alanine-glyoxylate transaminase / (R)-3-amino-2-methylpropionate-pyruvate transaminase: 110190421; alanine-glyoxylate transaminase / serine-glyoxylate transaminase / serine-pyruvate transaminase: Agxt (110187071).
  Links 2-Oxo-5-methylthiopentanoic acid and Homomethionine. 2-Oxo-5-methylthiopentanoic acid + L-Amino acid <=> Homomethionine + 2-Oxo acid (R08622, EC 2.6.1.-). Catalysed by branched-chain amino acid aminotransferase: Bcat.
  Links 2-Oxo-6-methylthiohexanoic acid and Dihomomethionine. 2-Oxo-6-methylthiohexanoic acid + L-Amino acid <=> Dihomomethionine + 2-Oxo acid (R08626, EC 2.6.1.-). Catalysed by branched-chain amino acid aminotransferase: Bcat.

The pathway described above: 2-Oxocarboxylic acid metabolism - Drosophila serrata
KEGG pathway dsr01210
Class: Pathway map

2-Oxocarboxylic acids, also called 2-oxo acids and alpha-keto acids, are the most elementary set of metabolites that includes pyruvate (2-oxopropanoate), 2-oxobutanoate, oxaloacetate (2-oxosuccinate) and 2-oxoglutarate. This diagram illustrates the architecture of chain extension and modification reaction modules for 2-oxocarboxylic acids. The chain extension module RM001 is a tricarboxylic pathway where acetyl-CoA derived carbon is used to extend the chain length by one. The chain modification modules RM002 (including RM032) and RM033, together with a reductive amination step (RC00006 or RC00036), generate basic and branched-chain amino acids, respectively. The modification module RM030 is used in the biosynthesis of glucosinolates, a class of plant secondary metabolites, for conversion to oxime followed by addition of thio-glucose moiety. Furthermore, the chain extension from 2-oxoadipate to 2-oxosuberate is followed by coenzyme B biosynthesis in methonogenic archaea.

Modules complete in this genome:
  Citrate cycle, first carbon oxidation, oxaloacetate => 2-oxoglutarate (M00010)
  Citrate cycle, second carbon oxidation, 2-oxoglutarate => oxaloacetate (M00011)
  Pyruvate oxidation, pyruvate => acetyl-CoA (M00307)
